One subsystem of Path2Models BMID000000140248, a genome-scale metabolic model of Streptomyces coelicolor (strain ATCC BAA-471 / A3(2) / M145): 1 reaction and 1 gene.
The model assigns no subsystems; reactions are grouped by the KEGG pathway of their KEGG reaction, so a group may be only a fragment of its pathway. Arrows are two-way because the pipeline did not curate directions.

1. acetyl-CoA:demethylphosphinothricin N-acetyltransferase, EC 2.3.1.-
   H(+) + CoA + N-acetyl demethylphosphinothricin <-> acetyl-CoA(4-) + demethyl-phosphinothricin  (intracellular)
   Genes: SCO3203

Subsystem: Phosphonate and phosphinate metabolism